Coenzymes and prosthetic groups in Limosilactobacillus reuteri
Subsystem of Lreu (Lactobacillus_reuteri_MM41A_GEM), a genome-scale metabolic model of Limosilactobacillus reuteri. It holds 4 reactions and 3 genes.
The model file names no subsystems; reactions are grouped by the subsystem or pathway that their identifiers have in BiGG, VMH, KEGG or MetaCyc, so a group may be only a fragment of its pathway.

- 5-amino-1-(5-phospho-D-ribosyl)imidazole + H2O => 4-Amino-5-hydroxymethyl-2-methylpyrimidine + Glycolaldehyde + 0.5 O2 + hydrogenphosphate in the cytosol. 4 amino 5 hydroxymethyl 2 methylpyrimidine synthetase, encoded by MBLCLPDI_00098.
- 2 S-Adenosyl-L-methionine + Uroporphyrinogen III => 2 S-Adenosyl-L-homocysteine + 2 proton + Dihydrosirohydrochlorin in the cytosol. Uroporphyrinogen methyltransferase (EC 2.1.1.107), encoded by G_MBLCLPDI_01868.
- Nicotinamide adenine dinucleotide + Dihydrosirohydrochlorin => proton + Nicotinamide adenine dinucleotide - reduced + Sirohydrochlorin in the cytosol. Sirohydrochlorin dehydrogenase  NAD (EC 1.3.1.76), encoded by G_MBLCLPDI_01860.
- Fe2+ + Sirohydrochlorin => 2 proton + Siroheme in the cytosol. Sirohydrochlorin ferrochetalase (EC 4.99.1.4), no gene assigned.

Genes: MBLCLPDI_00098, G_MBLCLPDI_01860, G_MBLCLPDI_01868